Glycolysis / Gluconeogenesis in Clostridium chauvoei JF4335
Subsystem of EMBL GEMs Clostridium chauvoei JF4335, a genome-scale metabolic model of Clostridium chauvoei JF4335. It holds 19 reactions and 27 genes.
The model file names no subsystems; reactions are grouped by the subsystem or pathway that their identifiers have in BiGG, VMH, KEGG or MetaCyc, so a group may be only a fragment of its pathway.

- D-Glycerate 2-phosphate <-> H2O + Phosphoenolpyruvate in the cytosol. Enolase (EC 4.2.1.11), encoded by eno or eno.
- ADP + H+ + Phosphoenolpyruvate -> ATP + Pyruvate in the cytosol. Pyruvate kinase (EC 2.7.1.40), encoded by pyk or BTM20_RS09555.
- L-Lactate + NAD+ <-> H+ + NADH + Pyruvate in the cytosol. L-lactate dehydrogenase (EC 1.1.1.27), encoded by BTM20_RS07770.
- Beta D glucose 6 phosphate <-> D-Fructose 6-phosphate in the cytosol. Glucose 6 phosphate isomerase (EC 5.3.1.9), no gene assigned.
- D-Fructose 6-phosphate <-> Dihydroxyacetone + Glyceraldehyde 3-phosphate in the cytosol. Fructose 6-phosphate aldolase (EC 4.1.2), no gene assigned.
- D-Fructose 1,6-bisphosphate <-> Dihydroxyacetone phosphate + Glyceraldehyde 3-phosphate in the cytosol. Fructose-bisphosphate aldolase (EC 4.1.2.13), encoded by fba.
- Dihydroxyacetone phosphate <-> Glyceraldehyde 3-phosphate in the cytosol. Triose-phosphate isomerase (EC 5.3.1.1), encoded by tpiA.
- Glyceraldehyde 3-phosphate + NAD+ + Phosphate <-> 3-Phospho-D-glyceroyl phosphate + H+ + NADH in the cytosol. Glyceraldehyde-3-phosphate dehydrogenase (EC 1.2.1.59), encoded by gap.
- 3-Phospho-D-glycerate + ATP <-> 3-Phospho-D-glyceroyl phosphate + ADP in the cytosol. Phosphoglycerate kinase (EC 2.7.2.3), encoded by BTM20_RS11345.
- ATP + D-Fructose 6-phosphate -> ADP + D-Fructose 1,6-bisphosphate + H+ in the cytosol. Phosphofructokinase (EC 2.7.1.11), encoded by pfkA or BTM20_RS04755 or BTM20_RS09110.
- D-Glucose 6-phosphate <-> D-Fructose 6-phosphate in the cytosol. Glucose-6-phosphate isomerase (EC 5.3.1.9), encoded by BTM20_RS12565.
- D-Glycerate 2-phosphate <-> 3-Phospho-D-glycerate in the cytosol. Phosphoglycerate mutase (EC 5.4.2.12), encoded by BTM20_RS02770 or BTM20_RS04555 or WP_021875120.1 or gpmI.
- D-Glucose 6-phosphate + H2O -> D-Glucose + Phosphate in the cytosol. Glucose-6-phosphate phosphatase (EC 3.1.3.9), encoded by BTM20_RS09960 or BTM20_RS05535.
- ATP + D-Glucose -> ADP + D-Glucose 6-phosphate + H+ in the cytosol. Hexokinase (D-glucose:ATP) (EC 2.7.1.2), encoded by BTM20_RS03930 or BTM20_RS00150 or BTM20_RS02195.
- Glycogen -> Branching glycogen in the cytosol. 1,4-alpha-glucan branching enzyme (glycogen -> bglycogen) (EC 2.4.1.18), encoded by glgB.
- Branching glycogen -> Glycogen in the cytosol. Glycogen debranching enzyme (bglycogen -> glycogen) (EC 2.4.1.18), no gene assigned.
- Glycogen + Phosphate -> D-Glucose 1-phosphate in the cytosol. Glycogen phosphorylase, encoded by BTM20_RS01675 or glgB.
- ATP + D-Glucose 1-phosphate + H+ -> ADPglucose + Diphosphate in the cytosol. Glucose-1-phosphate adenylyltransferase (EC 2.7.7.27), encoded by glgD or BTM20_RS01585.
- ADPglucose -> ADP + Glycogen + H+ in the cytosol. Glycogen synthase (ADPGlc) (EC 2.4.1.21), encoded by glgA or WP_021874809.1.

Genes: eno, fba, BTM20_RS09960, BTM20_RS05535, gap, glgB, BTM20_RS01675, glgA, WP_021874809.1, glgD, BTM20_RS01585, BTM20_RS03930, BTM20_RS00150, BTM20_RS02195, BTM20_RS07770, pfkA, BTM20_RS04755, BTM20_RS09110, BTM20_RS12565, BTM20_RS11345, BTM20_RS02770, BTM20_RS04555, WP_021875120.1, gpmI, pyk, BTM20_RS09555, tpiA